One subsystem of phaeogem Phytophthora infestans, a genome-scale metabolic model of Phytophthora infestans: 7 reactions and 14 genes.

1. RXN-20396
   stearoyl-CoA + L-serine + H+ => C20 3-dehydrosphinganine + CO2 + CoA  (cytosol)
   Genes: (PITG_17790T0 and PITG_03685T0) or (PITG_10028T0) or (PITG_01605T0 and PITG_17790T0 and PITG_01604T0 and PITG_03685T0)

2. RXN-12642
   C20 3-dehydrosphinganine + NADPH + H+ => C20 sphinganine + NADP+  (cytosol)
   Genes: (PITG_02017T0) or (PITG_20117T0 and PITG_02585T0 and PITG_02483T0)

3. RXN-20397
   C20 sphinganine + dioxygen + 2 a ferrocytochrome b5 + 2 H+ => C20 phytosphingosine + H2O + 2 a ferricytochrome b5  (cytosol)
   Genes: PITG_13403T0

4. inositol phosphoceramide synthase
   a 1-phosphatidyl-1D-myo-inositol + a very-long-chain (2'R)-2'-hydroxy-phytoceramide => a 1,2-diacyl-sn-glycerol + (4R)-4-hydroxy-N-[(2R)-2-hydroxy-very-long-chain-acyl]-1-O-[(1D-myo-inositol-1-O-yl)hydroxyphosphoryl]sphinganine  (cytosol)
   Genes: (PITG_02644T0 and PITG_22450T0) or (PITG_14919T0 and PITG_11778T0)

5. Palmitoyl-CoA:L-serine C-palmitoyltransferase (decarboxylating)
   palmitoyl-CoA + L-serine + H+ => 3-dehydrosphinganine + CO2 + CoA  (cytosol)
   Genes: (PITG_17790T0 and PITG_03685T0) or (PITG_10028T0) or (PITG_01605T0 and PITG_17790T0 and PITG_01604T0 and PITG_03685T0)

6. Sphinganine:NADP+ 3-oxidoreductase
   H+ + 3-dehydrosphinganine + NADPH => sphinganine + NADP+  (cytosol)
   Genes: (PITG_02017T0) or (PITG_20117T0 and PITG_02585T0 and PITG_02483T0)

7. dihydrospingosine C-4 hydroxylase
   sphinganine + dioxygen + 2 a ferrocytochrome b5 + 2 H+ => phytosphingosine + H2O + 2 a ferricytochrome b5  (cytosol)
   Genes: PITG_13403T0

Subsystem: sphingolipid biosynthesis (yeast)